Phenylalanine, tyrosine and tryptophan biosynthesis in Chlamydia pneumoniae TW-183
Subsystem of 182082.4 (emmamglass/PATHGENN), a genome-scale metabolic model of Chlamydia pneumoniae TW-183. It holds 11 reactions and 8 genes.
The model file names no subsystems; reactions are grouped by the subsystem or pathway that their identifiers have in BiGG, VMH, KEGG or MetaCyc, so a group may be only a fragment of its pathway.
The model names genes by KEGG entries, such as pap:PSPA7_1651. These are probably homologs, not this organism's own genes.

reaction | equation | compartment | EC | gene rule | PMID
L-Arogenate hydro-lyase (decarboxylating) | Pretyrosine + H+ => L-Phenylalanine + H2O + CO2 | cytosol | 4.2.1.51, 4.2.1.91 | pap:PSPA7_1651 | -
Shikimate 5-Dehydrogenase | Shikimate + NADP <=> NADPH + H+ + 3-Dehydroshikimate | cytosol | 1.1.1.25, 1.1.1.282 | cpt:CpB1075 | -
3-DEHYDROQUINATE-DEHYDRATASE-RXN | 5-Dehydroquinate <=> 3-Dehydroshikimate + H2O | cytosol | 4.2.1.10 | cpt:CpB1075 | -
ANPRT | Anthranilate + PRPP => N-5-phosphoribosyl-anthranilate + PPi + H+ | cytosol | 2.4.2.18 | daa:AKL17_1428 | -
ATP:shikimate 3-phosphotransferase | ATP + Shikimate <=> ADP + H+ + 3-phosphoshikimate | cytosol | 2.7.1.71 | cpn:CPn1038 | -
3-Phosphoshikimate 1-Carboxyvinyltransferase | 3-phosphoshikimate + Phosphoenolpyruvate => 5-O--1-Carboxyvinyl-3-phosphoshikimate + Phosphate | cytosol | 2.5.1.19 | cpn:CPn1039 | -
Chorismate Synthase | 5-O--1-Carboxyvinyl-3-phosphoshikimate => Chorismate + Phosphate | cytosol | 4.2.3.5 | cpn:CPn1037 | -
Chorismate pyruvatemutase | Chorismate => Prephenate | cytosol | 5.4.99.5 | - | -
Prephenate Dehydratase | Prephenate + H+ => Phenylpyruvate + H2O + CO2 | cytosol | 4.2.1.51, 4.2.1.91 | pap:PSPA7_1651 | -
Dahpsyn-Rxn.N | H2O + Phosphoenolpyruvate + D-Erythrose4-phosphate => Phosphate + DAHP | cytosol | 2.5.1.54, 4.1.2.15 | cpn:CPn0484 | -
3-Dehydroquinate-Synthase-Rxn.D | DAHP => Phosphate + 5-Dehydroquinate | cytosol | 4.2.3.4 | cpn:CPn1036 | -

Genes: pap:PSPA7_1651, cpt:CpB1075, cpn:CPn1039, daa:AKL17_1428, cpn:CPn1038, cpn:CPn1036, cpn:CPn0484, cpn:CPn1037